modelSCE_Glucoseoxidase (edkerk/pcSecYeastSpecies): Reactions with no subsystem (part 127 of 128)
Organism: Saccharomyces cerevisiae S288C
21269 reactions and 874 genes.

- 862 H2O + 431 ATP + 431 GTP + 12 Ala-tRNA(Ala) + 14 Arg-tRNA(Arg) + 8 Asn-tRNA(Asn) + 20 Asp-tRNA(Asp) + 13 Gln-tRNA(Gln) + 24 Glu-tRNA(Glu) + 6 Gly-tRNA(Gly) + 4 His-tRNA(His) + 8 Ile-tRNA(Ile) + 17 Leu-tRNA(Leu) + 28 Lys-tRNA(Lys) + 2 Met-tRNA(Met) + 3 Phe-tRNA(Phe) + 4 Pro-tRNA(Pro) + 26 Ser-tRNA(Ser) + 11 Thr-tRNA(Thr) + Trp-tRNA(Trp) + 2 Tyr-tRNA(Tyr) + 12 Val-tRNA(Val) → 862 H+ + 862 phosphate + 431 ADP + 431 GDP + 12 tRNA(Ala) + 14 tRNA(Arg) + 8 tRNA(Asn) + 20 tRNA(Asp) + 13 tRNA(Gln) + 24 tRNA(Glu) + 6 tRNA(Gly) + 4 tRNA(His) + 8 tRNA(Ile) + 17 tRNA(Leu) + 28 tRNA(Lys) + 2 tRNA(Met) + 3 tRNA(Phe) + 4 tRNA(Pro) + 26 tRNA(Ser) + 11 tRNA(Thr) + tRNA(Trp) + 2 tRNA(Tyr) + 12 tRNA(Val) + YOR078W_peptide in the cytoplasm. r_YOR078W_peptide_translation, no gene assigned.
- 766 H2O + 383 ATP + 383 GTP + 13 Ala-tRNA(Ala) + 13 Arg-tRNA(Arg) + 3 Asn-tRNA(Asn) + 7 Asp-tRNA(Asp) + 14 Gln-tRNA(Gln) + 15 Glu-tRNA(Glu) + 7 Gly-tRNA(Gly) + 4 His-tRNA(His) + 12 Ile-tRNA(Ile) + 21 Leu-tRNA(Leu) + 19 Lys-tRNA(Lys) + 2 Met-tRNA(Met) + 9 Phe-tRNA(Phe) + 11 Pro-tRNA(Pro) + 12 Ser-tRNA(Ser) + 9 Thr-tRNA(Thr) + 3 Tyr-tRNA(Tyr) + 17 Val-tRNA(Val) → 766 H+ + 766 phosphate + 383 ADP + 383 GDP + 13 tRNA(Ala) + 13 tRNA(Arg) + 3 tRNA(Asn) + 7 tRNA(Asp) + 14 tRNA(Gln) + 15 tRNA(Glu) + 7 tRNA(Gly) + 4 tRNA(His) + 12 tRNA(Ile) + 21 tRNA(Leu) + 19 tRNA(Lys) + 2 tRNA(Met) + 9 tRNA(Phe) + 11 tRNA(Pro) + 12 tRNA(Ser) + 9 tRNA(Thr) + 3 tRNA(Tyr) + 17 tRNA(Val) + YOR096W_peptide in the cytoplasm. r_YOR096W_peptide_translation, no gene assigned.
- 1742 H2O + 871 ATP + 871 GTP + 36 Ala-tRNA(Ala) + 24 Arg-tRNA(Arg) + 21 Asn-tRNA(Asn) + 37 Asp-tRNA(Asp) + Cys-tRNA(Cys) + 20 Gln-tRNA(Gln) + 36 Glu-tRNA(Glu) + 23 Gly-tRNA(Gly) + 3 His-tRNA(His) + 21 Ile-tRNA(Ile) + 48 Leu-tRNA(Leu) + 33 Lys-tRNA(Lys) + 14 Met-tRNA(Met) + 13 Phe-tRNA(Phe) + 16 Pro-tRNA(Pro) + 26 Ser-tRNA(Ser) + 24 Thr-tRNA(Thr) + Trp-tRNA(Trp) + 6 Tyr-tRNA(Tyr) + 32 Val-tRNA(Val) → 1742 H+ + 1742 phosphate + 871 ADP + 871 GDP + 36 tRNA(Ala) + 24 tRNA(Arg) + 21 tRNA(Asn) + 37 tRNA(Asp) + tRNA(Cys) + 20 tRNA(Gln) + 36 tRNA(Glu) + 23 tRNA(Gly) + 3 tRNA(His) + 21 tRNA(Ile) + 48 tRNA(Leu) + 33 tRNA(Lys) + 14 tRNA(Met) + 13 tRNA(Phe) + 16 tRNA(Pro) + 26 tRNA(Ser) + 24 tRNA(Thr) + tRNA(Trp) + 6 tRNA(Tyr) + 32 tRNA(Val) + YOR117W_peptide in the cytoplasm. r_YOR117W_peptide_translation, no gene assigned.
- 1050 H2O + 525 ATP + 525 GTP + 26 Ala-tRNA(Ala) + 8 Arg-tRNA(Arg) + 13 Asn-tRNA(Asn) + 13 Asp-tRNA(Asp) + 4 Cys-tRNA(Cys) + 12 Gln-tRNA(Gln) + 14 Glu-tRNA(Glu) + 21 Gly-tRNA(Gly) + 9 His-tRNA(His) + 18 Ile-tRNA(Ile) + 21 Leu-tRNA(Leu) + 15 Lys-tRNA(Lys) + 5 Met-tRNA(Met) + 6 Phe-tRNA(Phe) + 7 Pro-tRNA(Pro) + 21 Ser-tRNA(Ser) + 18 Thr-tRNA(Thr) + 3 Trp-tRNA(Trp) + 9 Tyr-tRNA(Tyr) + 19 Val-tRNA(Val) → 1050 H+ + 1050 phosphate + 525 ADP + 525 GDP + 26 tRNA(Ala) + 8 tRNA(Arg) + 13 tRNA(Asn) + 13 tRNA(Asp) + 4 tRNA(Cys) + 12 tRNA(Gln) + 14 tRNA(Glu) + 21 tRNA(Gly) + 9 tRNA(His) + 18 tRNA(Ile) + 21 tRNA(Leu) + 15 tRNA(Lys) + 5 tRNA(Met) + 6 tRNA(Phe) + 7 tRNA(Pro) + 21 tRNA(Ser) + 18 tRNA(Thr) + 3 tRNA(Trp) + 9 tRNA(Tyr) + 19 tRNA(Val) + YOR157C_peptide in the cytoplasm. r_YOR157C_peptide_translation, no gene assigned.
- 258 H2O + 129 ATP + 129 GTP + 4 Ala-tRNA(Ala) + 7 Arg-tRNA(Arg) + 3 Asn-tRNA(Asn) + 2 Gln-tRNA(Gln) + 2 Glu-tRNA(Glu) + 5 Gly-tRNA(Gly) + His-tRNA(His) + 4 Leu-tRNA(Leu) + 11 Lys-tRNA(Lys) + 3 Met-tRNA(Met) + Phe-tRNA(Phe) + 5 Pro-tRNA(Pro) + 3 Ser-tRNA(Ser) + 4 Thr-tRNA(Thr) + 2 Tyr-tRNA(Tyr) + 7 Val-tRNA(Val) → 258 H+ + 258 phosphate + 129 ADP + 129 GDP + 4 tRNA(Ala) + 7 tRNA(Arg) + 3 tRNA(Asn) + 2 tRNA(Gln) + 2 tRNA(Glu) + 5 tRNA(Gly) + tRNA(His) + 4 tRNA(Leu) + 11 tRNA(Lys) + 3 tRNA(Met) + tRNA(Phe) + 5 tRNA(Pro) + 3 tRNA(Ser) + 4 tRNA(Thr) + 2 tRNA(Tyr) + 7 tRNA(Val) + YOR182C_peptide in the cytoplasm. r_YOR182C_peptide_translation, no gene assigned.
- 2846 H2O + 1423 ATP + 1423 GTP + 39 Ala-tRNA(Ala) + 32 Arg-tRNA(Arg) + 38 Asn-tRNA(Asn) + 33 Asp-tRNA(Asp) + 5 Cys-tRNA(Cys) + 32 Gln-tRNA(Gln) + 70 Glu-tRNA(Glu) + 24 Gly-tRNA(Gly) + 9 His-tRNA(His) + 43 Ile-tRNA(Ile) + 72 Leu-tRNA(Leu) + 77 Lys-tRNA(Lys) + 17 Met-tRNA(Met) + 32 Phe-tRNA(Phe) + 23 Pro-tRNA(Pro) + 60 Ser-tRNA(Ser) + 42 Thr-tRNA(Thr) + 5 Trp-tRNA(Trp) + 21 Tyr-tRNA(Tyr) + 37 Val-tRNA(Val) → 2846 H+ + 2846 phosphate + 1423 ADP + 1423 GDP + 39 tRNA(Ala) + 32 tRNA(Arg) + 38 tRNA(Asn) + 33 tRNA(Asp) + 5 tRNA(Cys) + 32 tRNA(Gln) + 70 tRNA(Glu) + 24 tRNA(Gly) + 9 tRNA(His) + 43 tRNA(Ile) + 72 tRNA(Leu) + 77 tRNA(Lys) + 17 tRNA(Met) + 32 tRNA(Phe) + 23 tRNA(Pro) + 60 tRNA(Ser) + 42 tRNA(Thr) + 5 tRNA(Trp) + 21 tRNA(Tyr) + 37 tRNA(Val) + YOR206W_peptide in the cytoplasm. r_YOR206W_peptide_translation, no gene assigned.
- 434 H2O + 217 ATP + 217 GTP + 8 Ala-tRNA(Ala) + 11 Arg-tRNA(Arg) + 7 Asn-tRNA(Asn) + 3 Gln-tRNA(Gln) + 4 Glu-tRNA(Glu) + 8 Gly-tRNA(Gly) + 3 His-tRNA(His) + 6 Ile-tRNA(Ile) + 6 Leu-tRNA(Leu) + 9 Lys-tRNA(Lys) + 3 Met-tRNA(Met) + 4 Phe-tRNA(Phe) + 4 Pro-tRNA(Pro) + 9 Ser-tRNA(Ser) + 5 Thr-tRNA(Thr) + Trp-tRNA(Trp) + 6 Tyr-tRNA(Tyr) + 11 Val-tRNA(Val) → 434 H+ + 434 phosphate + 217 ADP + 217 GDP + 8 tRNA(Ala) + 11 tRNA(Arg) + 7 tRNA(Asn) + 3 tRNA(Gln) + 4 tRNA(Glu) + 8 tRNA(Gly) + 3 tRNA(His) + 6 tRNA(Ile) + 6 tRNA(Leu) + 9 tRNA(Lys) + 3 tRNA(Met) + 4 tRNA(Phe) + 4 tRNA(Pro) + 9 tRNA(Ser) + 5 tRNA(Thr) + tRNA(Trp) + 6 tRNA(Tyr) + 11 tRNA(Val) + YOR234C_peptide in the cytoplasm. r_YOR234C_peptide_translation, no gene assigned.
- 1754 H2O + 877 ATP + 877 GTP + 28 Ala-tRNA(Ala) + 31 Arg-tRNA(Arg) + 15 Asn-tRNA(Asn) + 29 Asp-tRNA(Asp) + 2 Cys-tRNA(Cys) + 21 Gln-tRNA(Gln) + 45 Glu-tRNA(Glu) + 32 Gly-tRNA(Gly) + 9 His-tRNA(His) + 34 Ile-tRNA(Ile) + 38 Leu-tRNA(Leu) + 32 Lys-tRNA(Lys) + 12 Met-tRNA(Met) + 16 Phe-tRNA(Phe) + 22 Pro-tRNA(Pro) + 17 Ser-tRNA(Ser) + 25 Thr-tRNA(Thr) + 9 Tyr-tRNA(Tyr) + 21 Val-tRNA(Val) → 1754 H+ + 1754 phosphate + 877 ADP + 877 GDP + 28 tRNA(Ala) + 31 tRNA(Arg) + 15 tRNA(Asn) + 29 tRNA(Asp) + 2 tRNA(Cys) + 21 tRNA(Gln) + 45 tRNA(Glu) + 32 tRNA(Gly) + 9 tRNA(His) + 34 tRNA(Ile) + 38 tRNA(Leu) + 32 tRNA(Lys) + 12 tRNA(Met) + 16 tRNA(Phe) + 22 tRNA(Pro) + 17 tRNA(Ser) + 25 tRNA(Thr) + 9 tRNA(Tyr) + 21 tRNA(Val) + YOR259C_peptide in the cytoplasm. r_YOR259C_peptide_translation, no gene assigned.
- 1358 H2O + 679 ATP + 679 GTP + 16 Ala-tRNA(Ala) + 11 Arg-tRNA(Arg) + 26 Asn-tRNA(Asn) + 27 Asp-tRNA(Asp) + 3 Cys-tRNA(Cys) + 16 Gln-tRNA(Gln) + 28 Glu-tRNA(Glu) + 14 Gly-tRNA(Gly) + 8 His-tRNA(His) + 26 Ile-tRNA(Ile) + 39 Leu-tRNA(Leu) + 34 Lys-tRNA(Lys) + 5 Met-tRNA(Met) + 7 Phe-tRNA(Phe) + 10 Pro-tRNA(Pro) + 20 Ser-tRNA(Ser) + 17 Thr-tRNA(Thr) + 2 Trp-tRNA(Trp) + 7 Tyr-tRNA(Tyr) + 23 Val-tRNA(Val) → 1358 H+ + 1358 phosphate + 679 ADP + 679 GDP + 16 tRNA(Ala) + 11 tRNA(Arg) + 26 tRNA(Asn) + 27 tRNA(Asp) + 3 tRNA(Cys) + 16 tRNA(Gln) + 28 tRNA(Glu) + 14 tRNA(Gly) + 8 tRNA(His) + 26 tRNA(Ile) + 39 tRNA(Leu) + 34 tRNA(Lys) + 5 tRNA(Met) + 7 tRNA(Phe) + 10 tRNA(Pro) + 20 tRNA(Ser) + 17 tRNA(Thr) + 2 tRNA(Trp) + 7 tRNA(Tyr) + 23 tRNA(Val) + YOR261C_peptide in the cytoplasm. r_YOR261C_peptide_translation, no gene assigned.
- 3042 H2O + 1521 ATP + 1521 GTP + 43 Ala-tRNA(Ala) + 31 Arg-tRNA(Arg) + 67 Asn-tRNA(Asn) + 56 Asp-tRNA(Asp) + 19 Cys-tRNA(Cys) + 45 Gln-tRNA(Gln) + 36 Glu-tRNA(Glu) + 28 Gly-tRNA(Gly) + 47 His-tRNA(His) + 36 Ile-tRNA(Ile) + 42 Leu-tRNA(Leu) + 56 Lys-tRNA(Lys) + 16 Met-tRNA(Met) + 20 Phe-tRNA(Phe) + 40 Pro-tRNA(Pro) + 72 Ser-tRNA(Ser) + 45 Thr-tRNA(Thr) + 3 Trp-tRNA(Trp) + 21 Tyr-tRNA(Tyr) + 37 Val-tRNA(Val) → 3042 H+ + 3042 phosphate + 1521 ADP + 1521 GDP + 43 tRNA(Ala) + 31 tRNA(Arg) + 67 tRNA(Asn) + 56 tRNA(Asp) + 19 tRNA(Cys) + 45 tRNA(Gln) + 36 tRNA(Glu) + 28 tRNA(Gly) + 47 tRNA(His) + 36 tRNA(Ile) + 42 tRNA(Leu) + 56 tRNA(Lys) + 16 tRNA(Met) + 20 tRNA(Phe) + 40 tRNA(Pro) + 72 tRNA(Ser) + 45 tRNA(Thr) + 3 tRNA(Trp) + 21 tRNA(Tyr) + 37 tRNA(Val) + YOR267C_peptide in the cytoplasm. r_YOR267C_peptide_translation, no gene assigned.
- 1846 H2O + 923 ATP + 923 GTP + 21 Ala-tRNA(Ala) + 23 Arg-tRNA(Arg) + 23 Asn-tRNA(Asn) + 37 Asp-tRNA(Asp) + 4 Cys-tRNA(Cys) + 17 Gln-tRNA(Gln) + 22 Glu-tRNA(Glu) + 26 Gly-tRNA(Gly) + 12 His-tRNA(His) + 32 Ile-tRNA(Ile) + 41 Leu-tRNA(Leu) + 33 Lys-tRNA(Lys) + 6 Met-tRNA(Met) + 10 Phe-tRNA(Phe) + 15 Pro-tRNA(Pro) + 51 Ser-tRNA(Ser) + 34 Thr-tRNA(Thr) + 7 Trp-tRNA(Trp) + 14 Tyr-tRNA(Tyr) + 33 Val-tRNA(Val) → 1846 H+ + 1846 phosphate + 923 ADP + 923 GDP + 21 tRNA(Ala) + 23 tRNA(Arg) + 23 tRNA(Asn) + 37 tRNA(Asp) + 4 tRNA(Cys) + 17 tRNA(Gln) + 22 tRNA(Glu) + 26 tRNA(Gly) + 12 tRNA(His) + 32 tRNA(Ile) + 41 tRNA(Leu) + 33 tRNA(Lys) + 6 tRNA(Met) + 10 tRNA(Phe) + 15 tRNA(Pro) + 51 tRNA(Ser) + 34 tRNA(Thr) + 7 tRNA(Trp) + 14 tRNA(Tyr) + 33 tRNA(Val) + YOR272W_peptide in the cytoplasm. r_YOR272W_peptide_translation, no gene assigned.
- 1206 H2O + 603 ATP + 603 GTP + 6 Ala-tRNA(Ala) + 24 Arg-tRNA(Arg) + 14 Asn-tRNA(Asn) + 27 Asp-tRNA(Asp) + 14 Gln-tRNA(Gln) + 40 Glu-tRNA(Glu) + 8 Gly-tRNA(Gly) + 7 His-tRNA(His) + 12 Ile-tRNA(Ile) + 21 Leu-tRNA(Leu) + 46 Lys-tRNA(Lys) + 9 Met-tRNA(Met) + 13 Phe-tRNA(Phe) + 8 Pro-tRNA(Pro) + 24 Ser-tRNA(Ser) + 9 Thr-tRNA(Thr) + Trp-tRNA(Trp) + 8 Tyr-tRNA(Tyr) + 10 Val-tRNA(Val) → 1206 H+ + 1206 phosphate + 603 ADP + 603 GDP + 6 tRNA(Ala) + 24 tRNA(Arg) + 14 tRNA(Asn) + 27 tRNA(Asp) + 14 tRNA(Gln) + 40 tRNA(Glu) + 8 tRNA(Gly) + 7 tRNA(His) + 12 tRNA(Ile) + 21 tRNA(Leu) + 46 tRNA(Lys) + 9 tRNA(Met) + 13 tRNA(Phe) + 8 tRNA(Pro) + 24 tRNA(Ser) + 9 tRNA(Thr) + tRNA(Trp) + 8 tRNA(Tyr) + 10 tRNA(Val) + YOR287C_peptide in the cytoplasm. r_YOR287C_peptide_translation, no gene assigned.
- 426 H2O + 213 ATP + 213 GTP + 3 Ala-tRNA(Ala) + 6 Arg-tRNA(Arg) + 5 Asn-tRNA(Asn) + 3 Asp-tRNA(Asp) + 9 Gln-tRNA(Gln) + 10 Glu-tRNA(Glu) + 4 Gly-tRNA(Gly) + 3 His-tRNA(His) + 5 Ile-tRNA(Ile) + 9 Leu-tRNA(Leu) + 9 Lys-tRNA(Lys) + 3 Met-tRNA(Met) + 3 Phe-tRNA(Phe) + 5 Pro-tRNA(Pro) + 3 Ser-tRNA(Ser) + 7 Thr-tRNA(Thr) + Trp-tRNA(Trp) + 11 Tyr-tRNA(Tyr) + 7 Val-tRNA(Val) → 426 H+ + 426 phosphate + 213 ADP + 213 GDP + 3 tRNA(Ala) + 6 tRNA(Arg) + 5 tRNA(Asn) + 3 tRNA(Asp) + 9 tRNA(Gln) + 10 tRNA(Glu) + 4 tRNA(Gly) + 3 tRNA(His) + 5 tRNA(Ile) + 9 tRNA(Leu) + 9 tRNA(Lys) + 3 tRNA(Met) + 3 tRNA(Phe) + 5 tRNA(Pro) + 3 tRNA(Ser) + 7 tRNA(Thr) + tRNA(Trp) + 11 tRNA(Tyr) + 7 tRNA(Val) + YOR293W_peptide in the cytoplasm. r_YOR293W_peptide_translation, no gene assigned.
- 818 H2O + 409 ATP + 409 GTP + 13 Ala-tRNA(Ala) + 11 Arg-tRNA(Arg) + 13 Asn-tRNA(Asn) + 16 Asp-tRNA(Asp) + 7 Gln-tRNA(Gln) + 14 Glu-tRNA(Glu) + 11 Gly-tRNA(Gly) + 6 Ile-tRNA(Ile) + 22 Leu-tRNA(Leu) + 27 Lys-tRNA(Lys) + 7 Met-tRNA(Met) + 2 Phe-tRNA(Phe) + 12 Pro-tRNA(Pro) + 10 Ser-tRNA(Ser) + 12 Thr-tRNA(Thr) + 4 Trp-tRNA(Trp) + 4 Tyr-tRNA(Tyr) + 13 Val-tRNA(Val) → 818 H+ + 818 phosphate + 409 ADP + 409 GDP + 13 tRNA(Ala) + 11 tRNA(Arg) + 13 tRNA(Asn) + 16 tRNA(Asp) + 7 tRNA(Gln) + 14 tRNA(Glu) + 11 tRNA(Gly) + 6 tRNA(Ile) + 22 tRNA(Leu) + 27 tRNA(Lys) + 7 tRNA(Met) + 2 tRNA(Phe) + 12 tRNA(Pro) + 10 tRNA(Ser) + 12 tRNA(Thr) + 4 tRNA(Trp) + 4 tRNA(Tyr) + 13 tRNA(Val) + YOR294W_peptide in the cytoplasm. r_YOR294W_peptide_translation, no gene assigned.
- 2050 H2O + 1025 ATP + 1025 GTP + 58 Ala-tRNA(Ala) + 21 Arg-tRNA(Arg) + 16 Asn-tRNA(Asn) + 37 Asp-tRNA(Asp) + Cys-tRNA(Cys) + 10 Gln-tRNA(Gln) + 52 Glu-tRNA(Glu) + 20 Gly-tRNA(Gly) + 6 His-tRNA(His) + 30 Ile-tRNA(Ile) + 53 Leu-tRNA(Leu) + 77 Lys-tRNA(Lys) + 10 Met-tRNA(Met) + 8 Phe-tRNA(Phe) + 8 Pro-tRNA(Pro) + 44 Ser-tRNA(Ser) + 22 Thr-tRNA(Thr) + 2 Trp-tRNA(Trp) + 14 Tyr-tRNA(Tyr) + 23 Val-tRNA(Val) → 2050 H+ + 2050 phosphate + 1025 ADP + 1025 GDP + 58 tRNA(Ala) + 21 tRNA(Arg) + 16 tRNA(Asn) + 37 tRNA(Asp) + tRNA(Cys) + 10 tRNA(Gln) + 52 tRNA(Glu) + 20 tRNA(Gly) + 6 tRNA(His) + 30 tRNA(Ile) + 53 tRNA(Leu) + 77 tRNA(Lys) + 10 tRNA(Met) + 8 tRNA(Phe) + 8 tRNA(Pro) + 44 tRNA(Ser) + 22 tRNA(Thr) + 2 tRNA(Trp) + 14 tRNA(Tyr) + 23 tRNA(Val) + YOR310C_peptide in the cytoplasm. r_YOR310C_peptide_translation, no gene assigned.
- 694 H2O + 347 ATP + 347 GTP + 12 Ala-tRNA(Ala) + 16 Arg-tRNA(Arg) + 5 Asn-tRNA(Asn) + 5 Asp-tRNA(Asp) + 7 Gln-tRNA(Gln) + 10 Glu-tRNA(Glu) + 4 Gly-tRNA(Gly) + 7 His-tRNA(His) + 10 Ile-tRNA(Ile) + 9 Leu-tRNA(Leu) + 19 Lys-tRNA(Lys) + 5 Met-tRNA(Met) + 10 Phe-tRNA(Phe) + 7 Pro-tRNA(Pro) + 12 Ser-tRNA(Ser) + 9 Thr-tRNA(Thr) + 2 Trp-tRNA(Trp) + 9 Tyr-tRNA(Tyr) + 15 Val-tRNA(Val) → 694 H+ + 694 phosphate + 347 ADP + 347 GDP + 12 tRNA(Ala) + 16 tRNA(Arg) + 5 tRNA(Asn) + 5 tRNA(Asp) + 7 tRNA(Gln) + 10 tRNA(Glu) + 4 tRNA(Gly) + 7 tRNA(His) + 10 tRNA(Ile) + 9 tRNA(Leu) + 19 tRNA(Lys) + 5 tRNA(Met) + 10 tRNA(Phe) + 7 tRNA(Pro) + 12 tRNA(Ser) + 9 tRNA(Thr) + 2 tRNA(Trp) + 9 tRNA(Tyr) + 15 tRNA(Val) + YOR312C_peptide in the cytoplasm. r_YOR312C_peptide_translation, no gene assigned.
- 1158 H2O + 579 ATP + 579 GTP + 24 Ala-tRNA(Ala) + 9 Arg-tRNA(Arg) + 15 Asn-tRNA(Asn) + 23 Asp-tRNA(Asp) + 3 Cys-tRNA(Cys) + 10 Gln-tRNA(Gln) + 22 Glu-tRNA(Glu) + 25 Gly-tRNA(Gly) + 9 His-tRNA(His) + 16 Ile-tRNA(Ile) + 21 Leu-tRNA(Leu) + 21 Lys-tRNA(Lys) + 4 Met-tRNA(Met) + 10 Phe-tRNA(Phe) + 10 Pro-tRNA(Pro) + 20 Ser-tRNA(Ser) + 13 Thr-tRNA(Thr) + 2 Trp-tRNA(Trp) + 10 Tyr-tRNA(Tyr) + 22 Val-tRNA(Val) → 1158 H+ + 1158 phosphate + 579 ADP + 579 GDP + 24 tRNA(Ala) + 9 tRNA(Arg) + 15 tRNA(Asn) + 23 tRNA(Asp) + 3 tRNA(Cys) + 10 tRNA(Gln) + 22 tRNA(Glu) + 25 tRNA(Gly) + 9 tRNA(His) + 16 tRNA(Ile) + 21 tRNA(Leu) + 21 tRNA(Lys) + 4 tRNA(Met) + 10 tRNA(Phe) + 10 tRNA(Pro) + 20 tRNA(Ser) + 13 tRNA(Thr) + 2 tRNA(Trp) + 10 tRNA(Tyr) + 22 tRNA(Val) + YOR362C_peptide in the cytoplasm. r_YOR362C_peptide_translation, no gene assigned.
- 578 H2O + 289 ATP + 289 GTP + 14 Ala-tRNA(Ala) + 6 Arg-tRNA(Arg) + 5 Asn-tRNA(Asn) + 7 Asp-tRNA(Asp) + 5 Gln-tRNA(Gln) + 18 Glu-tRNA(Glu) + 10 Gly-tRNA(Gly) + 2 His-tRNA(His) + 6 Ile-tRNA(Ile) + 15 Leu-tRNA(Leu) + 9 Lys-tRNA(Lys) + 4 Met-tRNA(Met) + Phe-tRNA(Phe) + 2 Pro-tRNA(Pro) + 7 Ser-tRNA(Ser) + 8 Thr-tRNA(Thr) + 2 Trp-tRNA(Trp) + 23 Val-tRNA(Val) → 578 H+ + 578 phosphate + 289 ADP + 289 GDP + 14 tRNA(Ala) + 6 tRNA(Arg) + 5 tRNA(Asn) + 7 tRNA(Asp) + 5 tRNA(Gln) + 18 tRNA(Glu) + 10 tRNA(Gly) + 2 tRNA(His) + 6 tRNA(Ile) + 15 tRNA(Leu) + 9 tRNA(Lys) + 4 tRNA(Met) + tRNA(Phe) + 2 tRNA(Pro) + 7 tRNA(Ser) + 8 tRNA(Thr) + 2 tRNA(Trp) + 23 tRNA(Val) + YOR369C_peptide in the cytoplasm. r_YOR369C_peptide_translation, no gene assigned.
- 4918 H2O + 2459 ATP + 2459 GTP + 87 Ala-tRNA(Ala) + 55 Arg-tRNA(Arg) + 67 Asn-tRNA(Asn) + 70 Asp-tRNA(Asp) + 15 Cys-tRNA(Cys) + 43 Gln-tRNA(Gln) + 84 Glu-tRNA(Glu) + 47 Gly-tRNA(Gly) + 19 His-tRNA(His) + 88 Ile-tRNA(Ile) + 134 Leu-tRNA(Leu) + 95 Lys-tRNA(Lys) + 25 Met-tRNA(Met) + 52 Phe-tRNA(Phe) + 46 Pro-tRNA(Pro) + 117 Ser-tRNA(Ser) + 69 Thr-tRNA(Thr) + 7 Trp-tRNA(Trp) + 31 Tyr-tRNA(Tyr) + 78 Val-tRNA(Val) → 4918 H+ + 4918 phosphate + 2459 ADP + 2459 GDP + 87 tRNA(Ala) + 55 tRNA(Arg) + 67 tRNA(Asn) + 70 tRNA(Asp) + 15 tRNA(Cys) + 43 tRNA(Gln) + 84 tRNA(Glu) + 47 tRNA(Gly) + 19 tRNA(His) + 88 tRNA(Ile) + 134 tRNA(Leu) + 95 tRNA(Lys) + 25 tRNA(Met) + 52 tRNA(Phe) + 46 tRNA(Pro) + 117 tRNA(Ser) + 69 tRNA(Thr) + 7 tRNA(Trp) + 31 tRNA(Tyr) + 78 tRNA(Val) + YPL012W_peptide in the cytoplasm. r_YPL012W_peptide_translation, no gene assigned.
- 2746 H2O + 1373 ATP + 1373 GTP + 50 Ala-tRNA(Ala) + 50 Arg-tRNA(Arg) + 39 Asn-tRNA(Asn) + 57 Asp-tRNA(Asp) + 6 Cys-tRNA(Cys) + 16 Gln-tRNA(Gln) + 65 Glu-tRNA(Glu) + 38 Gly-tRNA(Gly) + 9 His-tRNA(His) + 28 Ile-tRNA(Ile) + 41 Leu-tRNA(Leu) + 88 Lys-tRNA(Lys) + 17 Met-tRNA(Met) + 24 Phe-tRNA(Phe) + 24 Pro-tRNA(Pro) + 38 Ser-tRNA(Ser) + 33 Thr-tRNA(Thr) + 3 Trp-tRNA(Trp) + 12 Tyr-tRNA(Tyr) + 48 Val-tRNA(Val) → 2746 H+ + 2746 phosphate + 1373 ADP + 1373 GDP + 50 tRNA(Ala) + 50 tRNA(Arg) + 39 tRNA(Asn) + 57 tRNA(Asp) + 6 tRNA(Cys) + 16 tRNA(Gln) + 65 tRNA(Glu) + 38 tRNA(Gly) + 9 tRNA(His) + 28 tRNA(Ile) + 41 tRNA(Leu) + 88 tRNA(Lys) + 17 tRNA(Met) + 24 tRNA(Phe) + 24 tRNA(Pro) + 38 tRNA(Ser) + 33 tRNA(Thr) + 3 tRNA(Trp) + 12 tRNA(Tyr) + 48 tRNA(Val) + YPL043W_peptide in the cytoplasm. r_YPL043W_peptide_translation, no gene assigned.
- 646 H2O + 323 ATP + 323 GTP + 11 Ala-tRNA(Ala) + 14 Arg-tRNA(Arg) + 7 Asn-tRNA(Asn) + 3 Asp-tRNA(Asp) + Cys-tRNA(Cys) + 9 Gln-tRNA(Gln) + 8 Glu-tRNA(Glu) + 12 Gly-tRNA(Gly) + 6 His-tRNA(His) + 9 Ile-tRNA(Ile) + 7 Leu-tRNA(Leu) + 17 Lys-tRNA(Lys) + 6 Met-tRNA(Met) + 5 Phe-tRNA(Phe) + 6 Pro-tRNA(Pro) + 9 Ser-tRNA(Ser) + 7 Thr-tRNA(Thr) + 8 Tyr-tRNA(Tyr) + 16 Val-tRNA(Val) → 646 H+ + 646 phosphate + 323 ADP + 323 GDP + 11 tRNA(Ala) + 14 tRNA(Arg) + 7 tRNA(Asn) + 3 tRNA(Asp) + tRNA(Cys) + 9 tRNA(Gln) + 8 tRNA(Glu) + 12 tRNA(Gly) + 6 tRNA(His) + 9 tRNA(Ile) + 7 tRNA(Leu) + 17 tRNA(Lys) + 6 tRNA(Met) + 5 tRNA(Phe) + 6 tRNA(Pro) + 9 tRNA(Ser) + 7 tRNA(Thr) + 8 tRNA(Tyr) + 16 tRNA(Val) + YPL079W_peptide in the cytoplasm. r_YPL079W_peptide_translation, no gene assigned.
- 794 H2O + 397 ATP + 397 GTP + 21 Ala-tRNA(Ala) + 23 Arg-tRNA(Arg) + 4 Asn-tRNA(Asn) + 12 Asp-tRNA(Asp) + 5 Gln-tRNA(Gln) + 16 Glu-tRNA(Glu) + 10 Gly-tRNA(Gly) + 4 His-tRNA(His) + 9 Ile-tRNA(Ile) + 20 Leu-tRNA(Leu) + 18 Lys-tRNA(Lys) + 3 Met-tRNA(Met) + 7 Phe-tRNA(Phe) + 9 Pro-tRNA(Pro) + 12 Ser-tRNA(Ser) + 7 Thr-tRNA(Thr) + 6 Tyr-tRNA(Tyr) + 12 Val-tRNA(Val) → 794 H+ + 794 phosphate + 397 ADP + 397 GDP + 21 tRNA(Ala) + 23 tRNA(Arg) + 4 tRNA(Asn) + 12 tRNA(Asp) + 5 tRNA(Gln) + 16 tRNA(Glu) + 10 tRNA(Gly) + 4 tRNA(His) + 9 tRNA(Ile) + 20 tRNA(Leu) + 18 tRNA(Lys) + 3 tRNA(Met) + 7 tRNA(Phe) + 9 tRNA(Pro) + 12 tRNA(Ser) + 7 tRNA(Thr) + 6 tRNA(Tyr) + 12 tRNA(Val) + YPL081W_peptide in the cytoplasm. r_YPL081W_peptide_translation, no gene assigned.
- 950 H2O + 475 ATP + 475 GTP + 18 Ala-tRNA(Ala) + 28 Arg-tRNA(Arg) + 7 Asn-tRNA(Asn) + 12 Asp-tRNA(Asp) + Cys-tRNA(Cys) + 12 Gln-tRNA(Gln) + 17 Glu-tRNA(Glu) + 17 Gly-tRNA(Gly) + 2 His-tRNA(His) + 12 Ile-tRNA(Ile) + 20 Leu-tRNA(Leu) + 28 Lys-tRNA(Lys) + 3 Met-tRNA(Met) + 9 Phe-tRNA(Phe) + 9 Pro-tRNA(Pro) + 9 Ser-tRNA(Ser) + 10 Thr-tRNA(Thr) + 5 Tyr-tRNA(Tyr) + 18 Val-tRNA(Val) → 950 H+ + 950 phosphate + 475 ADP + 475 GDP + 18 tRNA(Ala) + 28 tRNA(Arg) + 7 tRNA(Asn) + 12 tRNA(Asp) + tRNA(Cys) + 12 tRNA(Gln) + 17 tRNA(Glu) + 17 tRNA(Gly) + 2 tRNA(His) + 12 tRNA(Ile) + 20 tRNA(Leu) + 28 tRNA(Lys) + 3 tRNA(Met) + 9 tRNA(Phe) + 9 tRNA(Pro) + 9 tRNA(Ser) + 10 tRNA(Thr) + 5 tRNA(Tyr) + 18 tRNA(Val) + YPL090C_peptide in the cytoplasm. r_YPL090C_peptide_translation, no gene assigned.
- 2594 H2O + 1297 ATP + 1297 GTP + 44 Ala-tRNA(Ala) + 50 Arg-tRNA(Arg) + 34 Asn-tRNA(Asn) + 47 Asp-tRNA(Asp) + 7 Cys-tRNA(Cys) + 25 Gln-tRNA(Gln) + 51 Glu-tRNA(Glu) + 30 Gly-tRNA(Gly) + 13 His-tRNA(His) + 38 Ile-tRNA(Ile) + 57 Leu-tRNA(Leu) + 58 Lys-tRNA(Lys) + 20 Met-tRNA(Met) + 25 Phe-tRNA(Phe) + 24 Pro-tRNA(Pro) + 37 Ser-tRNA(Ser) + 26 Thr-tRNA(Thr) + 3 Trp-tRNA(Trp) + 19 Tyr-tRNA(Tyr) + 40 Val-tRNA(Val) → 2594 H+ + 2594 phosphate + 1297 ADP + 1297 GDP + 44 tRNA(Ala) + 50 tRNA(Arg) + 34 tRNA(Asn) + 47 tRNA(Asp) + 7 tRNA(Cys) + 25 tRNA(Gln) + 51 tRNA(Glu) + 30 tRNA(Gly) + 13 tRNA(His) + 38 tRNA(Ile) + 57 tRNA(Leu) + 58 tRNA(Lys) + 20 tRNA(Met) + 25 tRNA(Phe) + 24 tRNA(Pro) + 37 tRNA(Ser) + 26 tRNA(Thr) + 3 tRNA(Trp) + 19 tRNA(Tyr) + 40 tRNA(Val) + YPL093W_peptide in the cytoplasm. r_YPL093W_peptide_translation, no gene assigned.
- 3590 H2O + 1795 ATP + 1795 GTP + 27 Ala-tRNA(Ala) + 21 Arg-tRNA(Arg) + 85 Asn-tRNA(Asn) + 58 Asp-tRNA(Asp) + 6 Cys-tRNA(Cys) + 45 Gln-tRNA(Gln) + 38 Glu-tRNA(Glu) + 43 Gly-tRNA(Gly) + 24 His-tRNA(His) + 70 Ile-tRNA(Ile) + 95 Leu-tRNA(Leu) + 60 Lys-tRNA(Lys) + 15 Met-tRNA(Met) + 45 Phe-tRNA(Phe) + 23 Pro-tRNA(Pro) + 94 Ser-tRNA(Ser) + 59 Thr-tRNA(Thr) + 12 Trp-tRNA(Trp) + 24 Tyr-tRNA(Tyr) + 53 Val-tRNA(Val) → 3590 H+ + 3590 phosphate + 1795 ADP + 1795 GDP + 27 tRNA(Ala) + 21 tRNA(Arg) + 85 tRNA(Asn) + 58 tRNA(Asp) + 6 tRNA(Cys) + 45 tRNA(Gln) + 38 tRNA(Glu) + 43 tRNA(Gly) + 24 tRNA(His) + 70 tRNA(Ile) + 95 tRNA(Leu) + 60 tRNA(Lys) + 15 tRNA(Met) + 45 tRNA(Phe) + 23 tRNA(Pro) + 94 tRNA(Ser) + 59 tRNA(Thr) + 12 tRNA(Trp) + 24 tRNA(Tyr) + 53 tRNA(Val) + YPL126W_peptide in the cytoplasm. r_YPL126W_peptide_translation, no gene assigned.
- 1194 H2O + 597 ATP + 597 GTP + 32 Ala-tRNA(Ala) + 22 Arg-tRNA(Arg) + 4 Asn-tRNA(Asn) + 19 Asp-tRNA(Asp) + Cys-tRNA(Cys) + 12 Gln-tRNA(Gln) + 27 Glu-tRNA(Glu) + 20 Gly-tRNA(Gly) + 6 His-tRNA(His) + 14 Ile-tRNA(Ile) + 23 Leu-tRNA(Leu) + 22 Lys-tRNA(Lys) + 3 Met-tRNA(Met) + 14 Phe-tRNA(Phe) + 10 Pro-tRNA(Pro) + 16 Ser-tRNA(Ser) + 21 Thr-tRNA(Thr) + 2 Trp-tRNA(Trp) + 17 Tyr-tRNA(Tyr) + 13 Val-tRNA(Val) → 1194 H+ + 1194 phosphate + 597 ADP + 597 GDP + 32 tRNA(Ala) + 22 tRNA(Arg) + 4 tRNA(Asn) + 19 tRNA(Asp) + tRNA(Cys) + 12 tRNA(Gln) + 27 tRNA(Glu) + 20 tRNA(Gly) + 6 tRNA(His) + 14 tRNA(Ile) + 23 tRNA(Leu) + 22 tRNA(Lys) + 3 tRNA(Met) + 14 tRNA(Phe) + 10 tRNA(Pro) + 16 tRNA(Ser) + 21 tRNA(Thr) + 2 tRNA(Trp) + 17 tRNA(Tyr) + 13 tRNA(Val) + YPL131W_peptide in the cytoplasm. r_YPL131W_peptide_translation, no gene assigned.
- 434 H2O + 217 ATP + 217 GTP + 8 Ala-tRNA(Ala) + 11 Arg-tRNA(Arg) + 7 Asn-tRNA(Asn) + Asp-tRNA(Asp) + 3 Gln-tRNA(Gln) + 3 Glu-tRNA(Glu) + 8 Gly-tRNA(Gly) + 3 His-tRNA(His) + 6 Ile-tRNA(Ile) + 6 Leu-tRNA(Leu) + 9 Lys-tRNA(Lys) + 3 Met-tRNA(Met) + 4 Phe-tRNA(Phe) + 4 Pro-tRNA(Pro) + 9 Ser-tRNA(Ser) + 5 Thr-tRNA(Thr) + Trp-tRNA(Trp) + 6 Tyr-tRNA(Tyr) + 11 Val-tRNA(Val) → 434 H+ + 434 phosphate + 217 ADP + 217 GDP + 8 tRNA(Ala) + 11 tRNA(Arg) + 7 tRNA(Asn) + tRNA(Asp) + 3 tRNA(Gln) + 3 tRNA(Glu) + 8 tRNA(Gly) + 3 tRNA(His) + 6 tRNA(Ile) + 6 tRNA(Leu) + 9 tRNA(Lys) + 3 tRNA(Met) + 4 tRNA(Phe) + 4 tRNA(Pro) + 9 tRNA(Ser) + 5 tRNA(Thr) + tRNA(Trp) + 6 tRNA(Tyr) + 11 tRNA(Val) + YPL143W_peptide in the cytoplasm. r_YPL143W_peptide_translation, no gene assigned.
- 1826 H2O + 913 ATP + 913 GTP + 18 Ala-tRNA(Ala) + 20 Arg-tRNA(Arg) + 27 Asn-tRNA(Asn) + 24 Asp-tRNA(Asp) + Cys-tRNA(Cys) + 15 Gln-tRNA(Gln) + 58 Glu-tRNA(Glu) + 17 Gly-tRNA(Gly) + 12 His-tRNA(His) + 27 Ile-tRNA(Ile) + 37 Leu-tRNA(Leu) + 80 Lys-tRNA(Lys) + 5 Met-tRNA(Met) + 4 Phe-tRNA(Phe) + 12 Pro-tRNA(Pro) + 40 Ser-tRNA(Ser) + 22 Thr-tRNA(Thr) + 5 Trp-tRNA(Trp) + 9 Tyr-tRNA(Tyr) + 23 Val-tRNA(Val) → 1826 H+ + 1826 phosphate + 913 ADP + 913 GDP + 18 tRNA(Ala) + 20 tRNA(Arg) + 27 tRNA(Asn) + 24 tRNA(Asp) + tRNA(Cys) + 15 tRNA(Gln) + 58 tRNA(Glu) + 17 tRNA(Gly) + 12 tRNA(His) + 27 tRNA(Ile) + 37 tRNA(Leu) + 80 tRNA(Lys) + 5 tRNA(Met) + 4 tRNA(Phe) + 12 tRNA(Pro) + 40 tRNA(Ser) + 22 tRNA(Thr) + 5 tRNA(Trp) + 9 tRNA(Tyr) + 23 tRNA(Val) + YPL146C_peptide in the cytoplasm. r_YPL146C_peptide_translation, no gene assigned.
- 2402 H2O + 1201 ATP + 1201 GTP + 35 Ala-tRNA(Ala) + 22 Arg-tRNA(Arg) + 53 Asn-tRNA(Asn) + 21 Asp-tRNA(Asp) + Cys-tRNA(Cys) + 42 Gln-tRNA(Gln) + 28 Glu-tRNA(Glu) + 26 Gly-tRNA(Gly) + 8 His-tRNA(His) + 34 Ile-tRNA(Ile) + 58 Leu-tRNA(Leu) + 36 Lys-tRNA(Lys) + 22 Met-tRNA(Met) + 28 Phe-tRNA(Phe) + 33 Pro-tRNA(Pro) + 59 Ser-tRNA(Ser) + 35 Thr-tRNA(Thr) + 7 Trp-tRNA(Trp) + 16 Tyr-tRNA(Tyr) + 36 Val-tRNA(Val) → 2402 H+ + 2402 phosphate + 1201 ADP + 1201 GDP + 35 tRNA(Ala) + 22 tRNA(Arg) + 53 tRNA(Asn) + 21 tRNA(Asp) + tRNA(Cys) + 42 tRNA(Gln) + 28 tRNA(Glu) + 26 tRNA(Gly) + 8 tRNA(His) + 34 tRNA(Ile) + 58 tRNA(Leu) + 36 tRNA(Lys) + 22 tRNA(Met) + 28 tRNA(Phe) + 33 tRNA(Pro) + 59 tRNA(Ser) + 35 tRNA(Thr) + 7 tRNA(Trp) + 16 tRNA(Tyr) + 36 tRNA(Val) + YPL169C_peptide in the cytoplasm. r_YPL169C_peptide_translation, no gene assigned.
- 982 H2O + 491 ATP + 491 GTP + 23 Ala-tRNA(Ala) + 15 Arg-tRNA(Arg) + 14 Asn-tRNA(Asn) + 4 Asp-tRNA(Asp) + 12 Gln-tRNA(Gln) + 16 Glu-tRNA(Glu) + 15 Gly-tRNA(Gly) + 4 His-tRNA(His) + 22 Ile-tRNA(Ile) + 20 Leu-tRNA(Leu) + 29 Lys-tRNA(Lys) + 3 Met-tRNA(Met) + 10 Phe-tRNA(Phe) + 11 Pro-tRNA(Pro) + 11 Ser-tRNA(Ser) + 11 Thr-tRNA(Thr) + 2 Trp-tRNA(Trp) + 10 Tyr-tRNA(Tyr) + 13 Val-tRNA(Val) → 982 H+ + 982 phosphate + 491 ADP + 491 GDP + 23 tRNA(Ala) + 15 tRNA(Arg) + 14 tRNA(Asn) + 4 tRNA(Asp) + 12 tRNA(Gln) + 16 tRNA(Glu) + 15 tRNA(Gly) + 4 tRNA(His) + 22 tRNA(Ile) + 20 tRNA(Leu) + 29 tRNA(Lys) + 3 tRNA(Met) + 10 tRNA(Phe) + 11 tRNA(Pro) + 11 tRNA(Ser) + 11 tRNA(Thr) + 2 tRNA(Trp) + 10 tRNA(Tyr) + 13 tRNA(Val) + YPL198W_peptide in the cytoplasm. r_YPL198W_peptide_translation, no gene assigned.
- 730 H2O + 365 ATP + 365 GTP + 12 Ala-tRNA(Ala) + 9 Arg-tRNA(Arg) + 7 Asn-tRNA(Asn) + 9 Asp-tRNA(Asp) + Cys-tRNA(Cys) + 4 Gln-tRNA(Gln) + 10 Glu-tRNA(Glu) + 13 Gly-tRNA(Gly) + 7 His-tRNA(His) + 10 Ile-tRNA(Ile) + 17 Leu-tRNA(Leu) + 15 Lys-tRNA(Lys) + 7 Met-tRNA(Met) + 10 Phe-tRNA(Phe) + 8 Pro-tRNA(Pro) + 9 Ser-tRNA(Ser) + 11 Thr-tRNA(Thr) + Trp-tRNA(Trp) + 6 Tyr-tRNA(Tyr) + 16 Val-tRNA(Val) → 730 H+ + 730 phosphate + 365 ADP + 365 GDP + 12 tRNA(Ala) + 9 tRNA(Arg) + 7 tRNA(Asn) + 9 tRNA(Asp) + tRNA(Cys) + 4 tRNA(Gln) + 10 tRNA(Glu) + 13 tRNA(Gly) + 7 tRNA(His) + 10 tRNA(Ile) + 17 tRNA(Leu) + 15 tRNA(Lys) + 7 tRNA(Met) + 10 tRNA(Phe) + 8 tRNA(Pro) + 9 tRNA(Ser) + 11 tRNA(Thr) + tRNA(Trp) + 6 tRNA(Tyr) + 16 tRNA(Val) + YPL211W_peptide in the cytoplasm. r_YPL211W_peptide_translation, no gene assigned.
- 4738 H2O + 2369 ATP + 2369 GTP + 69 Ala-tRNA(Ala) + 75 Arg-tRNA(Arg) + 51 Asn-tRNA(Asn) + 88 Asp-tRNA(Asp) + 6 Cys-tRNA(Cys) + 41 Gln-tRNA(Gln) + 118 Glu-tRNA(Glu) + 75 Gly-tRNA(Gly) + 23 His-tRNA(His) + 63 Ile-tRNA(Ile) + 82 Leu-tRNA(Leu) + 123 Lys-tRNA(Lys) + 34 Met-tRNA(Met) + 53 Phe-tRNA(Phe) + 54 Pro-tRNA(Pro) + 62 Ser-tRNA(Ser) + 66 Thr-tRNA(Thr) + 11 Trp-tRNA(Trp) + 29 Tyr-tRNA(Tyr) + 61 Val-tRNA(Val) → 4738 H+ + 4738 phosphate + 2369 ADP + 2369 GDP + 69 tRNA(Ala) + 75 tRNA(Arg) + 51 tRNA(Asn) + 88 tRNA(Asp) + 6 tRNA(Cys) + 41 tRNA(Gln) + 118 tRNA(Glu) + 75 tRNA(Gly) + 23 tRNA(His) + 63 tRNA(Ile) + 82 tRNA(Leu) + 123 tRNA(Lys) + 34 tRNA(Met) + 53 tRNA(Phe) + 54 tRNA(Pro) + 62 tRNA(Ser) + 66 tRNA(Thr) + 11 tRNA(Trp) + 29 tRNA(Tyr) + 61 tRNA(Val) + YPL217C_peptide in the cytoplasm. r_YPL217C_peptide_translation, no gene assigned.
- 874 H2O + 437 ATP + 437 GTP + 9 Ala-tRNA(Ala) + 9 Arg-tRNA(Arg) + 14 Asn-tRNA(Asn) + 12 Asp-tRNA(Asp) + 4 Cys-tRNA(Cys) + 8 Gln-tRNA(Gln) + 9 Glu-tRNA(Glu) + 10 Gly-tRNA(Gly) + 2 His-tRNA(His) + 8 Ile-tRNA(Ile) + 25 Leu-tRNA(Leu) + 28 Lys-tRNA(Lys) + 7 Met-tRNA(Met) + 10 Phe-tRNA(Phe) + 9 Pro-tRNA(Pro) + 19 Ser-tRNA(Ser) + 6 Thr-tRNA(Thr) + Trp-tRNA(Trp) + 5 Tyr-tRNA(Tyr) + 23 Val-tRNA(Val) → 874 H+ + 874 phosphate + 437 ADP + 437 GDP + 9 tRNA(Ala) + 9 tRNA(Arg) + 14 tRNA(Asn) + 12 tRNA(Asp) + 4 tRNA(Cys) + 8 tRNA(Gln) + 9 tRNA(Glu) + 10 tRNA(Gly) + 2 tRNA(His) + 8 tRNA(Ile) + 25 tRNA(Leu) + 28 tRNA(Lys) + 7 tRNA(Met) + 10 tRNA(Phe) + 9 tRNA(Pro) + 19 tRNA(Ser) + 6 tRNA(Thr) + tRNA(Trp) + 5 tRNA(Tyr) + 23 tRNA(Val) + YPL220W_peptide in the cytoplasm. r_YPL220W_peptide_translation, no gene assigned.
- 406 H2O + 203 ATP + 203 GTP + 12 Ala-tRNA(Ala) + 12 Arg-tRNA(Arg) + 5 Asn-tRNA(Asn) + Asp-tRNA(Asp) + Gln-tRNA(Gln) + 5 Glu-tRNA(Glu) + 7 Gly-tRNA(Gly) + His-tRNA(His) + 8 Ile-tRNA(Ile) + 6 Leu-tRNA(Leu) + 14 Lys-tRNA(Lys) + 4 Met-tRNA(Met) + 2 Phe-tRNA(Phe) + 3 Pro-tRNA(Pro) + 7 Ser-tRNA(Ser) + 5 Thr-tRNA(Thr) + 2 Tyr-tRNA(Tyr) + 6 Val-tRNA(Val) → 406 H+ + 406 phosphate + 203 ADP + 203 GDP + 12 tRNA(Ala) + 12 tRNA(Arg) + 5 tRNA(Asn) + tRNA(Asp) + tRNA(Gln) + 5 tRNA(Glu) + 7 tRNA(Gly) + tRNA(His) + 8 tRNA(Ile) + 6 tRNA(Leu) + 14 tRNA(Lys) + 4 tRNA(Met) + 2 tRNA(Phe) + 3 tRNA(Pro) + 7 tRNA(Ser) + 5 tRNA(Thr) + 2 tRNA(Tyr) + 6 tRNA(Val) + YPL249C_A_peptide in the cytoplasm. r_YPL249C_A_peptide_translation, no gene assigned.
- 986 H2O + 493 ATP + 493 GTP + 14 Ala-tRNA(Ala) + 13 Arg-tRNA(Arg) + 13 Asn-tRNA(Asn) + 12 Asp-tRNA(Asp) + 4 Cys-tRNA(Cys) + 13 Gln-tRNA(Gln) + 18 Glu-tRNA(Glu) + 20 Gly-tRNA(Gly) + 4 His-tRNA(His) + 16 Ile-tRNA(Ile) + 26 Leu-tRNA(Leu) + 2 Lys-tRNA(Lys) + 4 Met-tRNA(Met) + 6 Phe-tRNA(Phe) + 8 Pro-tRNA(Pro) + 22 Ser-tRNA(Ser) + 20 Thr-tRNA(Thr) + 6 Tyr-tRNA(Tyr) + 25 Val-tRNA(Val) → 986 H+ + 986 phosphate + 493 ADP + 493 GDP + 14 tRNA(Ala) + 13 tRNA(Arg) + 13 tRNA(Asn) + 12 tRNA(Asp) + 4 tRNA(Cys) + 13 tRNA(Gln) + 18 tRNA(Glu) + 20 tRNA(Gly) + 4 tRNA(His) + 16 tRNA(Ile) + 26 tRNA(Leu) + 2 tRNA(Lys) + 4 tRNA(Met) + 6 tRNA(Phe) + 8 tRNA(Pro) + 22 tRNA(Ser) + 20 tRNA(Thr) + 6 tRNA(Tyr) + 25 tRNA(Val) + YPR016C_peptide in the cytoplasm. r_YPR016C_peptide_translation, no gene assigned.
- 374 H2O + 187 ATP + 187 GTP + 11 Ala-tRNA(Ala) + 10 Arg-tRNA(Arg) + Asp-tRNA(Asp) + 5 Cys-tRNA(Cys) + 3 Gln-tRNA(Gln) + 3 Glu-tRNA(Glu) + 9 Gly-tRNA(Gly) + His-tRNA(His) + 4 Ile-tRNA(Ile) + 3 Leu-tRNA(Leu) + 11 Lys-tRNA(Lys) + 3 Met-tRNA(Met) + Phe-tRNA(Phe) + 6 Ser-tRNA(Ser) + 9 Thr-tRNA(Thr) + Trp-tRNA(Trp) + 4 Tyr-tRNA(Tyr) + 8 Val-tRNA(Val) → 374 H+ + 374 phosphate + 187 ADP + 187 GDP + 11 tRNA(Ala) + 10 tRNA(Arg) + tRNA(Asp) + 5 tRNA(Cys) + 3 tRNA(Gln) + 3 tRNA(Glu) + 9 tRNA(Gly) + tRNA(His) + 4 tRNA(Ile) + 3 tRNA(Leu) + 11 tRNA(Lys) + 3 tRNA(Met) + tRNA(Phe) + 6 tRNA(Ser) + 9 tRNA(Thr) + tRNA(Trp) + 4 tRNA(Tyr) + 8 tRNA(Val) + YPR043W_peptide in the cytoplasm. r_YPR043W_peptide_translation, no gene assigned.
- 702 H2O + 351 ATP + 351 GTP + 9 Ala-tRNA(Ala) + 16 Arg-tRNA(Arg) + 7 Asn-tRNA(Asn) + 11 Asp-tRNA(Asp) + Cys-tRNA(Cys) + 6 Gln-tRNA(Gln) + 10 Glu-tRNA(Glu) + 15 Gly-tRNA(Gly) + 3 His-tRNA(His) + 10 Ile-tRNA(Ile) + 11 Leu-tRNA(Leu) + 17 Lys-tRNA(Lys) + 5 Met-tRNA(Met) + 7 Phe-tRNA(Phe) + 5 Pro-tRNA(Pro) + 10 Ser-tRNA(Ser) + 11 Thr-tRNA(Thr) + Trp-tRNA(Trp) + 5 Tyr-tRNA(Tyr) + 15 Val-tRNA(Val) → 702 H+ + 702 phosphate + 351 ADP + 351 GDP + 9 tRNA(Ala) + 16 tRNA(Arg) + 7 tRNA(Asn) + 11 tRNA(Asp) + tRNA(Cys) + 6 tRNA(Gln) + 10 tRNA(Glu) + 15 tRNA(Gly) + 3 tRNA(His) + 10 tRNA(Ile) + 11 tRNA(Leu) + 17 tRNA(Lys) + 5 tRNA(Met) + 7 tRNA(Phe) + 5 tRNA(Pro) + 10 tRNA(Ser) + 11 tRNA(Thr) + tRNA(Trp) + 5 tRNA(Tyr) + 15 tRNA(Val) + YPR102C_peptide in the cytoplasm. r_YPR102C_peptide_translation, no gene assigned.
- 1154 H2O + 577 ATP + 577 GTP + 25 Ala-tRNA(Ala) + 13 Arg-tRNA(Arg) + 12 Asn-tRNA(Asn) + 17 Asp-tRNA(Asp) + 5 Cys-tRNA(Cys) + 13 Gln-tRNA(Gln) + 15 Glu-tRNA(Glu) + 27 Gly-tRNA(Gly) + 7 His-tRNA(His) + 16 Ile-tRNA(Ile) + 23 Leu-tRNA(Leu) + 14 Lys-tRNA(Lys) + 5 Met-tRNA(Met) + 12 Phe-tRNA(Phe) + 8 Pro-tRNA(Pro) + 22 Ser-tRNA(Ser) + 16 Thr-tRNA(Thr) + 6 Trp-tRNA(Trp) + 12 Tyr-tRNA(Tyr) + 20 Val-tRNA(Val) → 1154 H+ + 1154 phosphate + 577 ADP + 577 GDP + 25 tRNA(Ala) + 13 tRNA(Arg) + 12 tRNA(Asn) + 17 tRNA(Asp) + 5 tRNA(Cys) + 13 tRNA(Gln) + 15 tRNA(Glu) + 27 tRNA(Gly) + 7 tRNA(His) + 16 tRNA(Ile) + 23 tRNA(Leu) + 14 tRNA(Lys) + 5 tRNA(Met) + 12 tRNA(Phe) + 8 tRNA(Pro) + 22 tRNA(Ser) + 16 tRNA(Thr) + 6 tRNA(Trp) + 12 tRNA(Tyr) + 20 tRNA(Val) + YPR103W_peptide in the cytoplasm. r_YPR103W_peptide_translation, no gene assigned.
- 1722 H2O + 861 ATP + 861 GTP + 32 Ala-tRNA(Ala) + 16 Arg-tRNA(Arg) + 23 Asn-tRNA(Asn) + 24 Asp-tRNA(Asp) + 5 Cys-tRNA(Cys) + 16 Gln-tRNA(Gln) + 42 Glu-tRNA(Glu) + 18 Gly-tRNA(Gly) + 4 His-tRNA(His) + 22 Ile-tRNA(Ile) + 50 Leu-tRNA(Leu) + 38 Lys-tRNA(Lys) + 7 Met-tRNA(Met) + 14 Phe-tRNA(Phe) + 8 Pro-tRNA(Pro) + 33 Ser-tRNA(Ser) + 21 Thr-tRNA(Thr) + 3 Trp-tRNA(Trp) + 26 Tyr-tRNA(Tyr) + 28 Val-tRNA(Val) → 1722 H+ + 1722 phosphate + 861 ADP + 861 GDP + 32 tRNA(Ala) + 16 tRNA(Arg) + 23 tRNA(Asn) + 24 tRNA(Asp) + 5 tRNA(Cys) + 16 tRNA(Gln) + 42 tRNA(Glu) + 18 tRNA(Gly) + 4 tRNA(His) + 22 tRNA(Ile) + 50 tRNA(Leu) + 38 tRNA(Lys) + 7 tRNA(Met) + 14 tRNA(Phe) + 8 tRNA(Pro) + 33 tRNA(Ser) + 21 tRNA(Thr) + 3 tRNA(Trp) + 26 tRNA(Tyr) + 28 tRNA(Val) + YPR108W_peptide in the cytoplasm. r_YPR108W_peptide_translation, no gene assigned.
- 3554 H2O + 1777 ATP + 1777 GTP + 61 Ala-tRNA(Ala) + 54 Arg-tRNA(Arg) + 52 Asn-tRNA(Asn) + 64 Asp-tRNA(Asp) + Cys-tRNA(Cys) + 37 Gln-tRNA(Gln) + 93 Glu-tRNA(Glu) + 45 Gly-tRNA(Gly) + 15 His-tRNA(His) + 38 Ile-tRNA(Ile) + 72 Leu-tRNA(Leu) + 95 Lys-tRNA(Lys) + 18 Met-tRNA(Met) + 45 Phe-tRNA(Phe) + 26 Pro-tRNA(Pro) + 61 Ser-tRNA(Ser) + 41 Thr-tRNA(Thr) + 3 Trp-tRNA(Trp) + 14 Tyr-tRNA(Tyr) + 53 Val-tRNA(Val) → 3554 H+ + 3554 phosphate + 1777 ADP + 1777 GDP + 61 tRNA(Ala) + 54 tRNA(Arg) + 52 tRNA(Asn) + 64 tRNA(Asp) + tRNA(Cys) + 37 tRNA(Gln) + 93 tRNA(Glu) + 45 tRNA(Gly) + 15 tRNA(His) + 38 tRNA(Ile) + 72 tRNA(Leu) + 95 tRNA(Lys) + 18 tRNA(Met) + 45 tRNA(Phe) + 26 tRNA(Pro) + 61 tRNA(Ser) + 41 tRNA(Thr) + 3 tRNA(Trp) + 14 tRNA(Tyr) + 53 tRNA(Val) + YPR112C_peptide in the cytoplasm. r_YPR112C_peptide_translation, no gene assigned.
- 586 H2O + 293 ATP + 293 GTP + 9 Ala-tRNA(Ala) + 12 Arg-tRNA(Arg) + 10 Asn-tRNA(Asn) + 4 Asp-tRNA(Asp) + 2 Cys-tRNA(Cys) + 2 Gln-tRNA(Gln) + 7 Glu-tRNA(Glu) + 16 Gly-tRNA(Gly) + 2 His-tRNA(His) + 5 Ile-tRNA(Ile) + 13 Leu-tRNA(Leu) + 22 Lys-tRNA(Lys) + 2 Met-tRNA(Met) + 6 Phe-tRNA(Phe) + 6 Pro-tRNA(Pro) + 10 Ser-tRNA(Ser) + 2 Thr-tRNA(Thr) + 2 Trp-tRNA(Trp) + Tyr-tRNA(Tyr) + 13 Val-tRNA(Val) → 586 H+ + 586 phosphate + 293 ADP + 293 GDP + 9 tRNA(Ala) + 12 tRNA(Arg) + 10 tRNA(Asn) + 4 tRNA(Asp) + 2 tRNA(Cys) + 2 tRNA(Gln) + 7 tRNA(Glu) + 16 tRNA(Gly) + 2 tRNA(His) + 5 tRNA(Ile) + 13 tRNA(Leu) + 22 tRNA(Lys) + 2 tRNA(Met) + 6 tRNA(Phe) + 6 tRNA(Pro) + 10 tRNA(Ser) + 2 tRNA(Thr) + 2 tRNA(Trp) + tRNA(Tyr) + 13 tRNA(Val) + YPR132W_peptide in the cytoplasm. r_YPR132W_peptide_translation, no gene assigned.
- 2298 H2O + 1149 ATP + 1149 GTP + 32 Ala-tRNA(Ala) + 34 Arg-tRNA(Arg) + 27 Asn-tRNA(Asn) + 42 Asp-tRNA(Asp) + 6 Cys-tRNA(Cys) + 18 Gln-tRNA(Gln) + 54 Glu-tRNA(Glu) + 38 Gly-tRNA(Gly) + 8 His-tRNA(His) + 35 Ile-tRNA(Ile) + 47 Leu-tRNA(Leu) + 51 Lys-tRNA(Lys) + 6 Met-tRNA(Met) + 24 Phe-tRNA(Phe) + 19 Pro-tRNA(Pro) + 47 Ser-tRNA(Ser) + 29 Thr-tRNA(Thr) + 8 Trp-tRNA(Trp) + 18 Tyr-tRNA(Tyr) + 31 Val-tRNA(Val) → 2298 H+ + 2298 phosphate + 1149 ADP + 1149 GDP + 32 tRNA(Ala) + 34 tRNA(Arg) + 27 tRNA(Asn) + 42 tRNA(Asp) + 6 tRNA(Cys) + 18 tRNA(Gln) + 54 tRNA(Glu) + 38 tRNA(Gly) + 8 tRNA(His) + 35 tRNA(Ile) + 47 tRNA(Leu) + 51 tRNA(Lys) + 6 tRNA(Met) + 24 tRNA(Phe) + 19 tRNA(Pro) + 47 tRNA(Ser) + 29 tRNA(Thr) + 8 tRNA(Trp) + 18 tRNA(Tyr) + 31 tRNA(Val) + YPR137W_peptide in the cytoplasm. r_YPR137W_peptide_translation, no gene assigned.
- 1006 H2O + 503 ATP + 503 GTP + 21 Ala-tRNA(Ala) + 12 Arg-tRNA(Arg) + 14 Asn-tRNA(Asn) + 22 Asp-tRNA(Asp) + 6 Gln-tRNA(Gln) + 36 Glu-tRNA(Glu) + 10 Gly-tRNA(Gly) + 3 His-tRNA(His) + 13 Ile-tRNA(Ile) + 17 Leu-tRNA(Leu) + 41 Lys-tRNA(Lys) + 4 Met-tRNA(Met) + 5 Phe-tRNA(Phe) + 4 Pro-tRNA(Pro) + 23 Ser-tRNA(Ser) + 9 Thr-tRNA(Thr) + 2 Tyr-tRNA(Tyr) + 9 Val-tRNA(Val) → 1006 H+ + 1006 phosphate + 503 ADP + 503 GDP + 21 tRNA(Ala) + 12 tRNA(Arg) + 14 tRNA(Asn) + 22 tRNA(Asp) + 6 tRNA(Gln) + 36 tRNA(Glu) + 10 tRNA(Gly) + 3 tRNA(His) + 13 tRNA(Ile) + 17 tRNA(Leu) + 41 tRNA(Lys) + 4 tRNA(Met) + 5 tRNA(Phe) + 4 tRNA(Pro) + 23 tRNA(Ser) + 9 tRNA(Thr) + 2 tRNA(Tyr) + 9 tRNA(Val) + YPR143W_peptide in the cytoplasm. r_YPR143W_peptide_translation, no gene assigned.
- 2214 H2O + 1107 ATP + 1107 GTP + 33 Ala-tRNA(Ala) + 15 Arg-tRNA(Arg) + 36 Asn-tRNA(Asn) + 29 Asp-tRNA(Asp) + 3 Cys-tRNA(Cys) + 19 Gln-tRNA(Gln) + 39 Glu-tRNA(Glu) + 13 Gly-tRNA(Gly) + 15 His-tRNA(His) + 34 Ile-tRNA(Ile) + 75 Leu-tRNA(Leu) + 41 Lys-tRNA(Lys) + 13 Met-tRNA(Met) + 37 Phe-tRNA(Phe) + 27 Pro-tRNA(Pro) + 46 Ser-tRNA(Ser) + 24 Thr-tRNA(Thr) + 7 Trp-tRNA(Trp) + 20 Tyr-tRNA(Tyr) + 27 Val-tRNA(Val) → 2214 H+ + 2214 phosphate + 1107 ADP + 1107 GDP + 33 tRNA(Ala) + 15 tRNA(Arg) + 36 tRNA(Asn) + 29 tRNA(Asp) + 3 tRNA(Cys) + 19 tRNA(Gln) + 39 tRNA(Glu) + 13 tRNA(Gly) + 15 tRNA(His) + 34 tRNA(Ile) + 75 tRNA(Leu) + 41 tRNA(Lys) + 13 tRNA(Met) + 37 tRNA(Phe) + 27 tRNA(Pro) + 46 tRNA(Ser) + 24 tRNA(Thr) + 7 tRNA(Trp) + 20 tRNA(Tyr) + 27 tRNA(Val) + YPR144C_peptide in the cytoplasm. r_YPR144C_peptide_translation, no gene assigned.
- 52.7012 Ala-tRNA(Ala) + 18.4592 Arg-tRNA(Arg) + 11.682 Asn-tRNA(Asn) + 34.1731 Asp-tRNA(Asp) + 0.758126 Cys-tRNA(Cys) + 12.107 Gln-tRNA(Gln) + 34.667 Glu-tRNA(Glu) + 33.3575 Gly-tRNA(Gly) + 7.61572 His-tRNA(His) + 22.135 Ile-tRNA(Ile) + 34.0467 Leu-tRNA(Leu) + 32.8751 Lys-tRNA(Lys) + 5.82379 Met-tRNA(Met) + 15.3808 Phe-tRNA(Phe) + 18.9187 Pro-tRNA(Pro) + 21.2964 Ser-tRNA(Ser) + 21.9857 Thr-tRNA(Thr) + 3.26224 Trp-tRNA(Trp) + 11.7165 Tyr-tRNA(Tyr) + 30.394 Val-tRNA(Val) → 52.7012 tRNA(Ala) + 18.4592 tRNA(Arg) + 11.682 tRNA(Asn) + 34.1731 tRNA(Asp) + 0.758126 tRNA(Cys) + 12.107 tRNA(Gln) + 34.667 tRNA(Glu) + 33.3575 tRNA(Gly) + 7.61572 tRNA(His) + 22.135 tRNA(Ile) + 34.0467 tRNA(Leu) + 32.8751 tRNA(Lys) + 5.82379 tRNA(Met) + 15.3808 tRNA(Phe) + 18.9187 tRNA(Pro) + 21.2964 tRNA(Ser) + 21.9857 tRNA(Thr) + 3.26224 tRNA(Trp) + 11.7165 tRNA(Tyr) + 30.394 tRNA(Val) + dummyER_peptide in the cytoplasm. translate_dummyER, no gene assigned.
- dummyER_peptide → dummyER_translocate_1 in the cytoplasm. dummyER signal peptide recognition, no gene assigned.
- dummyER_translocate_1 → dummyER_translocate_2 in the cytoplasm. dummyER signal peptide recognition, no gene assigned.
- 2 H2O + 2 GTP + dummyER_translocate_2 → H+ + 2 phosphate + 2 GDP + dummyER_translocate_3 in the cytoplasm. Biding of dummyER-SRPC-SRC to the translocator SEC61C SRCPC and SRC dissociation, no gene assigned.
- 2 H2O + 2 GTP + dummyER_translocate_2 → H+ + 2 phosphate + 2 GDP + dummyER_translocate_3 in the cytoplasm. Biding of dummyER-SRPC-SRC to the translocator SEC61C alternative SRCPC and SRC dissociation, no gene assigned.
- 52.7012 Ala-tRNA(Ala) + 18.4592 Arg-tRNA(Arg) + 11.682 Asn-tRNA(Asn) + 34.1731 Asp-tRNA(Asp) + 0.758126 Cys-tRNA(Cys) + 12.107 Gln-tRNA(Gln) + 34.667 Glu-tRNA(Glu) + 33.3575 Gly-tRNA(Gly) + 7.61572 His-tRNA(His) + 22.135 Ile-tRNA(Ile) + 34.0467 Leu-tRNA(Leu) + 32.8751 Lys-tRNA(Lys) + 5.82379 Met-tRNA(Met) + 15.3808 Phe-tRNA(Phe) + 18.9187 Pro-tRNA(Pro) + 21.2964 Ser-tRNA(Ser) + 21.9857 Thr-tRNA(Thr) + 3.26224 Trp-tRNA(Trp) + 11.7165 Tyr-tRNA(Tyr) + 30.394 Val-tRNA(Val) → 52.7012 tRNA(Ala) + 18.4592 tRNA(Arg) + 11.682 tRNA(Asn) + 34.1731 tRNA(Asp) + 0.758126 tRNA(Cys) + 12.107 tRNA(Gln) + 34.667 tRNA(Glu) + 33.3575 tRNA(Gly) + 7.61572 tRNA(His) + 22.135 tRNA(Ile) + 34.0467 tRNA(Leu) + 32.8751 tRNA(Lys) + 5.82379 tRNA(Met) + 15.3808 tRNA(Phe) + 18.9187 tRNA(Pro) + 21.2964 tRNA(Ser) + 21.9857 tRNA(Thr) + 3.26224 tRNA(Trp) + 11.7165 tRNA(Tyr) + 30.394 tRNA(Val) + dummy in the cytoplasm. translate_dummy, no gene assigned.